One subsystem of Path2Models BMID000000140977, a genome-scale metabolic model of Mycobacterium avium (strain 104): 9 reactions and 42 genes.
The model assigns no subsystems; reactions are grouped by the KEGG pathway of their KEGG reaction, so a group may be only a fragment of its pathway. Arrows are two-way because the pipeline did not curate directions.

1. Protocatechuate:oxygen 3,4-oxidoreductase (decyclizing), EC 1.13.11.3
   2 H(+) + 3-carboxy-cis,cis-muconate(3-) ⇌ 3,4-dihydroxybenzoate + dioxygen  (intracellular)
   Genes: MAV_3505 or MAV_3506 or MetaCyc_GH3Y_3505_MONOMER or MetaCyc_GH3Y_3506_MONOMER
   KEGG R01631

2. phenanthrene 9,10-monooxygenase, EC 1.14.13.-
   H2O + 9,10-epoxy-9,10-dihydrophenanthrene + NAD(+) ⇌ H(+) + NADH(2-) + phenanthrene + dioxygen  (intracellular)
   Genes: MAV_0340 or MAV_2189 or MAV_3425 or MAV_3809 or MAV_5241
   KEGG R05653

3. R05655, EC 1.14.13.-
   H2O + 1-phenanthrol + NAD(+) ⇌ H(+) + NADH(2-) + phenanthrene + dioxygen  (intracellular)
   Genes: MAV_0340 or MAV_2189 or MAV_3425 or MAV_3809 or MAV_5241
   KEGG R05655

4. phenanthrene 1,2-monooxygenase, EC 1.14.13.-
   H2O + 1,2-epoxy-1,2-dihydrophenanthrene + NAD(+) ⇌ H(+) + NADH(2-) + phenanthrene + dioxygen  (intracellular)
   Genes: MAV_0340 or MAV_2189 or MAV_3425 or MAV_3809 or MAV_5241
   KEGG R05654

5. Phthalate,NADH:oxygen oxidoreductase (4,5-hydroxylating), EC 1.14.12.7
   H(+) + NADH(2-) + phthalate(2-) + dioxygen ⇌ cis-4,5-dihydroxycyclohexa-2,6-diene-1,2-dicarboxylate(2-) + NAD(+)  (intracellular)
   Genes: MetaCyc_GH3Y_3509_MONOMER
   KEGG R03630

6. R07687, EC 1.14.-.-
   2 H(+) + dioxygen + acene + 2 e(-) ⇌ Anthracene-9,10-dihydrodiol  (intracellular)
   Genes: MAV_0011 or MAV_0358 or MAV_0538 or MAV_0723 or MAV_0916 or MAV_1404 or MAV_1609 or MAV_1734 or MAV_1940 or MAV_1950 or MAV_2138 or MAV_2156 or MAV_2174 or MAV_2548 or MAV_2572 or MAV_2822 or MAV_2931 or MAV_2968 or MAV_3106 or MAV_3927 or MAV_5160
   KEGG R07687

7. R05657, EC 2.1.1.-
   1-phenanthrol + CH3-R ⇌ L-argininium(1+) + 1-methoxyphenanthrene  (intracellular)
   Genes: MAV_1009 or MAV_1364 or MAV_2991 or MAV_3373 or MAV_3580 or MAV_3811 or MAV_4226 or MAV_4317 or MAV_4788 or MAV_4945 or MAV_4992
   KEGG R05657

8. R09180, EC 2.1.1.-
   CH3-R + 1-Hydroxy-6-methoxypyrene ⇌ 1,6-Dimethoxypyrene + L-argininium(1+)  (intracellular)
   Genes: MAV_1009 or MAV_1364 or MAV_2991 or MAV_3373 or MAV_3580 or MAV_3811 or MAV_4226 or MAV_4317 or MAV_4788 or MAV_4945 or MAV_4992
   KEGG R09180

9. R09177, EC 2.1.1.-
   H(+) + S-adenosyl-L-homocysteine + 1-Methoxypyrene ⇌ S-adenosyl-L-methionine + 1-Hydroxypyrene  (intracellular)
   Genes: MAV_1009 or MAV_1364 or MAV_2991 or MAV_3373 or MAV_3580 or MAV_3811 or MAV_4226 or MAV_4317 or MAV_4788 or MAV_4945 or MAV_4992
   KEGG R09177

Genes: MAV_3505, MAV_3506, MetaCyc_GH3Y_3505_MONOMER, MetaCyc_GH3Y_3506_MONOMER, MAV_0340, MAV_2189, MAV_3425, MAV_3809, MAV_5241, MAV_1009, MAV_1364, MAV_2991, MAV_3373, MAV_3580, MAV_3811, MAV_4226, MAV_4317, MAV_4788, MAV_4945, MAV_4992, MAV_0011, MAV_0358, MAV_0538, MAV_0723, MAV_0916, MAV_1404, MAV_1609, MAV_1734, MAV_1940, MAV_1950, MAV_2138, MAV_2156, MAV_2174, MAV_2548, MAV_2572, MAV_2822, MAV_2931, MAV_2968, MAV_3106, MAV_3927, MAV_5160, MetaCyc_GH3Y_3509_MONOMER

Subsystem: Polycyclic aromatic hydrocarbon degradation